Transport, nuclear in Homo sapiens
Subsystem of ecModel_batch (SysBioChalmers/EnzymeConstrained_humanModels), a genome-scale metabolic model of Homo sapiens. It holds 57 reactions and 77 genes.
The model file names no subsystems; reactions are grouped by the subsystem or pathway that their identifiers have in BiGG, VMH, KEGG or MetaCyc, so a group may be only a fragment of its pathway.

- SAM [cytosol] => SAM [nucleus]. HMR_7765, no gene assigned.
- SAH [cytosol] => SAH [nucleus]. HMR_7767, no gene assigned.
- GTP [cytosol] => GTP [nucleus]. HMR_7792, no gene assigned.
- N6,N6,N6-trimethyl-L-lysine [nucleus] => N6,N6,N6-trimethyl-L-lysine [endoplasmic reticulum]. HMR_8028, no gene assigned.
- GD1a [cytosol] => GD1a [nucleus]. Transport of Gd1A, no gene assigned.
- H+ [cytosol] => H+ [nucleus]. HMR 1095, no gene assigned.
- SAM [nucleus] => SAM [cytosol]. (reversible), no gene assigned.
- SAH [nucleus] => SAH [cytosol]. (reversible), no gene assigned.
- GTP [nucleus] => GTP [cytosol]. (reversible), no gene assigned.
- H+ [nucleus] => H+ [cytosol]. (reversible), no gene assigned.
- activation-ppara => pmet_HMR_0025 in the nucleus. (arm), encoded by ME1 or TRIB3 or SULT2A1 or HMGCS1 or G0S2 or SLC27A1 or GLIPR1 or RGL1 or TNFRSF21 or TIAM2 or PLIN2 or NPAS2 or TXNRD1.
- activation-ppara => pmet_HMR_0030 in the cytosol. (arm), encoded by PDK4 or ABCB4 or FAS or SREBF1 or SCD or PLTP or SULT2A1 or CBX1 or CPT1A or APOA5 or EHHADH or ACADM or APOA1 or SLC27A1 or HMGCS2 or FADS2 or CD36 or MTTP or PLIN2 or FADS1 or ACSL1 or CPT2 or APOA2 or ACOX1 or FABP1 or ABCA1 or PLIN1 or PEX11A or SLC27A4 or GPD1 or ANGPTL4 or FASN or LPL or CIDEA or PNPLA2 or DGAT1 or PDIA2 or CYP4A11.
- UTP => pmet_HMR_7796 in the cytosol. (arm), encoded by NUP160 or NUP133 or NUP37 or NUP50 or NUP188 or NUP93 or NUP88 or NUP98 or NUP107 or NUP155 or NUP43 or NUP153 or NUP85 or NUP214 or NUP210 or NUP42 or NUP54 or NUP58 or NUP210L or RANBP2 or NUP205 or NUP35 or NUP62CL or NUP62.
- UTP => pmet_HMR_7796_REV in the nucleus. (reversible) (arm), encoded by NUP160 or NUP133 or NUP37 or NUP50 or NUP188 or NUP93 or NUP88 or NUP98 or NUP107 or NUP155 or NUP43 or NUP153 or NUP85 or NUP214 or NUP210 or NUP42 or NUP54 or NUP58 or NUP210L or RANBP2 or NUP205 or NUP35 or NUP62CL or NUP62.
- arachidonate [cytosol] => arachidonate [nucleus]. HMR 0984, no gene assigned.
- arachidonate [nucleus] => arachidonate [cytosol]. (reversible), no gene assigned.
- leukotriene A4 [cytosol] => leukotriene A4 [nucleus]. HMR_1094, no gene assigned.
- leukotriene A4 [nucleus] => leukotriene A4 [cytosol]. (reversible), no gene assigned.
- EPA [cytosol] => EPA [nucleus]. HMR_2564, no gene assigned.
- EPA [nucleus] => EPA [cytosol]. (reversible), no gene assigned.
- EPA + H+ + NADPH + O2 => pmet_HMR_2585 in the cytosol. (arm), encoded by PTGS2 or PTGS1.
- deamido-NAD [cytosol] => deamido-NAD [nucleus]. HMR_4274, encoded by PTGS2 or PTGS1.
- deamido-NAD [nucleus] => deamido-NAD [cytosol]. (reversible), no gene assigned.
- CMP-N-acetylneuraminate [cytosol] => CMP-N-acetylneuraminate [nucleus]. HMR_4535, encoded by SLC35A1.
- CMP-N-acetylneuraminate [nucleus] => CMP-N-acetylneuraminate [cytosol]. (reversible), encoded by SLC35A1.
- thioredoxin [cytosol] => thioredoxin [nucleus]. HMR 6617, no gene assigned.
- thioredoxin [nucleus] => thioredoxin [cytosol]. (reversible), no gene assigned.
- 5-pp-inspP5 [cytosol] => 5-pp-inspP5 [nucleus]. HMR_7653, no gene assigned.
- 5-pp-inspP5 [nucleus] => 5-pp-inspP5 [cytosol]. (reversible), no gene assigned.
- biocytin [cytosol] => biocytin [nucleus]. HMR_7664, no gene assigned.
- biocytin [nucleus] => biocytin [cytosol]. (reversible), no gene assigned.
- L-lysine [cytosol] => L-lysine [nucleus]. HMR_8024, encoded by NUP160 or NUP133 or NUP37 or NUP50 or NUP188 or NUP93 or NUP88 or NUP98 or NUP107 or NUP155 or NUP43 or NUP153 or NUP85 or NUP214 or NUP210 or NUP42 or NUP54 or NUP58 or NUP210L or RANBP2 or NUP205 or NUP35 or NUP62CL or NUP62.
- L-lysine [nucleus] => L-lysine [cytosol]. (reversible), encoded by NUP160 or NUP133 or NUP37 or NUP50 or NUP188 or NUP93 or NUP88 or NUP98 or NUP107 or NUP155 or NUP43 or NUP153 or NUP85 or NUP214 or NUP210 or NUP42 or NUP54 or NUP58 or NUP210L or RANBP2 or NUP205 or NUP35 or NUP62CL or NUP62.
- cGMP [cytosol] => cGMP [nucleus]. HMR_8082, no gene assigned.
- cGMP [nucleus] => cGMP [cytosol]. (reversible), no gene assigned.
- O2- [cytosol] => O2- [nucleus]. HMR_8412, no gene assigned.
- O2- [nucleus] => O2- [cytosol]. (reversible), no gene assigned.
- deoxycytidine [cytosol] => deoxycytidine [nucleus]. HMR 8476, encoded by SLC29A1 or SLC29A2.
- deoxycytidine [nucleus] => deoxycytidine [cytosol]. (reversible), encoded by SLC29A1 or SLC29A2.
- DNA [cytosol] => DNA [nucleus]. HMR_8639, no gene assigned.
- DNA [nucleus] => DNA [cytosol]. (reversible), no gene assigned.
- nicotinamide D-ribonucleotide [cytosol] => nicotinamide D-ribonucleotide [nucleus]. HMR_8789, no gene assigned.
- nicotinamide D-ribonucleotide [nucleus] => nicotinamide D-ribonucleotide [cytosol]. (reversible), no gene assigned.
- PI pool [cytosol] => PI pool [nucleus]. HMR_8828, no gene assigned.
- PI pool [nucleus] => PI pool [cytosol]. (reversible), no gene assigned.
- 1D-myo-inositol-1,3,4,6-tetrakisphosphate [cytosol] => 1D-myo-inositol-1,3,4,6-tetrakisphosphate [nucleus]. HMR_8840, no gene assigned.
- 1D-myo-inositol-1,3,4,6-tetrakisphosphate [nucleus] => 1D-myo-inositol-1,3,4,6-tetrakisphosphate [cytosol]. (reversible), no gene assigned.
- 1D-myo-inositol-bisdiphosphate-tetrakisphosphate [cytosol] => 1D-myo-inositol-bisdiphosphate-tetrakisphosphate [nucleus]. HMR_8844, no gene assigned.
- 1D-myo-inositol-bisdiphosphate-tetrakisphosphate [nucleus] => 1D-myo-inositol-bisdiphosphate-tetrakisphosphate [cytosol]. (reversible), no gene assigned.
- se-adenosylselenomethionine [cytosol] => se-adenosylselenomethionine [nucleus]. HMR_8638, no gene assigned.
- se-adenosylselenomethionine [nucleus] => se-adenosylselenomethionine [cytosol]. (reversible), no gene assigned.
- PC-LD pool [cytosol] => PC-LD pool [nucleus]. Phosphatidylcholine Scramblase, no gene assigned.
- PC-LD pool [nucleus] => PC-LD pool [cytosol]. Phosphatidylcholine Scramblase (reversible), no gene assigned.
- sphinganine [cytosol] => sphinganine [nucleus]. Sphinganine Intracellular Transport, no gene assigned.
- sphinganine [nucleus] => sphinganine [cytosol]. Sphinganine Intracellular Transport (reversible), no gene assigned.
- sphingosine [cytosol] => sphingosine [nucleus]. Sphingosine Intracellular Transport, no gene assigned.
- sphingosine [nucleus] => sphingosine [cytosol]. Sphingosine Intracellular Transport (reversible), no gene assigned.

Genes: PTGS2, PTGS1, SLC35A1, NUP160, NUP133, NUP37, NUP50, NUP188, NUP93, NUP88, NUP98, NUP107, NUP155, NUP43, NUP153, NUP85, NUP214, NUP210, NUP42, NUP54, NUP58, NUP210L, RANBP2, NUP205, NUP35, NUP62CL, NUP62, SLC29A1, SLC29A2, ME1, TRIB3, SULT2A1, HMGCS1, G0S2, SLC27A1, GLIPR1, RGL1, TNFRSF21, TIAM2, PLIN2, NPAS2, TXNRD1, PDK4, ABCB4, FAS, SREBF1, SCD, PLTP, CBX1, CPT1A, APOA5, EHHADH, ACADM, APOA1, HMGCS2, FADS2, CD36, MTTP, FADS1, ACSL1, CPT2, APOA2, ACOX1, FABP1, ABCA1, PLIN1, PEX11A, SLC27A4, GPD1, ANGPTL4, FASN, LPL, CIDEA, PNPLA2, DGAT1, PDIA2, CYP4A11